Terpenoid backbone biosynthesis in Bacillus cereus VD156
Subsystem of AGORA2 Bacillus cereus VD156, a genome-scale metabolic model of Bacillus cereus VD156, version 2.01. It holds 18 reactions and 21 genes.

- Glyceraldehyde 3-phosphate + H+ + Pyruvate -> CO2 + 1-deoxy-D-xylulose 5-phosphate in the cytosol. 1-deoxy-D-xylulose 5-phosphate synthase (EC 4.1.3.37), encoded by 1053239.3.1433.peg. MetaNetX MNXR55306.
- 1-deoxy-D-xylulose 5-phosphate + H+ + NADPH <-> 2-C-methyl-D-erythritol 4-phosphate + NADP+ in the cytosol. 1-deoxy-D-xylulose reductoisomerase, reversible (EC 1.1.1.267), encoded by (IK7_RS12000 or IK7_RS09405) or (WP_000790373.1 or WP_000241796.1). MetaNetX MNXR1818.
- 2-C-methyl-D-erythritol 4-phosphate + CTP + H+ -> 4-(cytidine 5-diphospho)-2-C-methyl-D-erythritol + Diphosphate in the cytosol. 2-C-methyl-D-erythritol 4-phosphate cytidylyltransferase (EC 2.7.7.60), encoded by WP_000288285.1 or IK7_RS22740. MetaNetX MNXR69431.
- 4-(cytidine 5-diphospho)-2-C-methyl-D-erythritol + ATP -> 2-phospho-4-(cytidine 5-diphospho)-2-C-methyl-D-erythritol + ADP + H+ in the cytosol. 4-(cytidine 5-diphospho)-2-C-methyl-D-erythritol kinase (EC 2.7.1.148), encoded by IK7_RS00190. MetaNetX MNXR1102.
- 2-phospho-4-(cytidine 5-diphospho)-2-C-methyl-D-erythritol -> 2-C-methyl-D-erythritol 2,4-cyclodiphosphate + CMP in the cytosol. 2-C-methyl-D-erythritol 2,4-cyclodiphosphate synthase (EC 4.6.1.12), encoded by IK7_RS22745 or WP_000488386.1. MetaNetX MNXR3474.
- 2-C-methyl-D-erythritol 2,4-cyclodiphosphate + NADH -> 1-hydroxy-2-methyl-2-(E)-butenyl 4-diphosphate + H2O + NAD+ in the cytosol. 2C-methyl-D-erythritol 2,4 cyclodiphosphate dehydratase (EC 1.17.7.1), encoded by IK7_RS06790. MetaNetX MNXR55700.
- 1-hydroxy-2-methyl-2-(E)-butenyl 4-diphosphate + H+ + NADH -> Dimethylallyl diphosphate + H2O + NAD+ in the cytosol. 1-hydroxy-2-methyl-2-(E)-butenyl 4-diphosphate reductase (dmpp) (EC 1.17.1.2), encoded by IK7_RS06745 or WP_000706661.1. MetaNetX MNXR68731.
- 1-hydroxy-2-methyl-2-(E)-butenyl 4-diphosphate + H+ + NADPH <-> Dimethylallyl diphosphate + H2O + NADP+ in the cytosol. 4-hydroxy-3-methylbut-2-enyl diphosphate reductase (NADP), reversible (EC 1.17.1.2), encoded by WP_000706661.1 or IK7_RS06745. MetaNetX MNXR71767.
- Dimethylallyl diphosphate + Leachianone G <-> Diphosphate + Sophoraflavanone G in the cytosol. dimethylallyl-diphosphate:leachianone-G 2-dimethylallyltransferase, encoded by IK7_RS09935.
- Dimethylallyl diphosphate + Naringenin <-> Flavaprenin + Diphosphate in the cytosol. dimethylallyl-diphosphate:naringenin 8-dimethylallyltransferase, encoded by IK7_RS03525 or IK7_RS12985 or WP_000526084.1.
- 1-hydroxy-2-methyl-2-(E)-butenyl 4-diphosphate + H+ + NADH -> H2O + Isopentenyl diphosphate + NAD+ in the cytosol. 1-hydroxy-2-methyl-2-(E)-butenyl 4-diphosphate reductase (ipdp) (EC 1.17.1.2), encoded by IK7_RS06745 or WP_000706661.1. MetaNetX MNXR55660.
- 2-trans,6-trans,10-trans-geranylgeranyl diphosphate(3-) + Isopentenyl diphosphate -> all-trans-Pentaprenyl diphosphate + Diphosphate in the cytosol. geranylgeranyltranstransferase (EC 2.5.1.81), encoded by (WP_000776077.1 or IK7_RS20920) or IK7_RS20930. MetaNetX MNXR71442.
- Isopentenyl diphosphate + all-trans-Pentaprenyl diphosphate -> all-trans-Hexaprenyl diphosphate + Diphosphate in the cytosol. trans-pentaprenyltranstransferase (EC 2.5.1.90), encoded by (IK7_RS20920 or WP_000776077.1) or IK7_RS20930. MetaNetX MNXR74519.
- all-trans-Hexaprenyl diphosphate + Isopentenyl diphosphate -> all-trans-Heptaprenyl diphosphate + Diphosphate in the cytosol. trans-hexaprenyltranstransferase (EC 2.5.1.30), encoded by (WP_000776077.1 or IK7_RS20920) and IK7_RS20930. MetaNetX MNXR69238.
- all-trans-Heptaprenyl diphosphate + Isopentenyl diphosphate -> all-trans-Octaprenyl diphosphate + Diphosphate in the cytosol. all-trans-Heptaprenyltransferase (EC 2.5.1.90), no gene assigned. MetaNetX MNXR74518.
- Farnesyl diphosphate + 4 Isopentenyl diphosphate -> all-trans-Heptaprenyl diphosphate + 4 Diphosphate in the cytosol. prenyl transferase (EC 2.5.1.30), no gene assigned.
- 1-hydroxy-2-methyl-2-(E)-butenyl 4-diphosphate + H+ + NADPH -> H2O + Isopentenyl diphosphate + NADP+ in the cytosol. isopentenyl-diphosphateNAD(P)+ oxidoreductase (EC 1.17.1.2), encoded by IK7_RS06745 or WP_000706661.1. MetaNetX MNXR57060.
- H2O + O2 + Prenyl-L-cysteine -> L-cysteine + Hydrogen peroxide + Prenal in the cytosol. S-prenyl-L-cysteine:oxygen oxidoreductase, encoded by WP_001291891.1.

Genes: IK7_RS00190, IK7_RS06745, WP_000706661.1, IK7_RS12000, IK7_RS09405, WP_000790373.1, WP_000241796.1, 1053239.3.1433.peg, WP_000776077.1, IK7_RS20920, IK7_RS20930, IK7_RS09935, IK7_RS06790, IK7_RS22745, WP_000488386.1, WP_000288285.1, IK7_RS22740, IK7_RS03525, IK7_RS12985, WP_000526084.1, WP_001291891.1